Fatty acid metabolism - Enterobacter sp. 638
KEGG pathway ent01212
Organism: Enterobacter sp. 638 (Prokaryotes > Bacteria > Enterobacteria > Enterobacter)
Projected from a reference pathway through KEGG orthologs, so not all of it need apply to this organism.
Class: Pathway map

Fatty acid biosynthesis, elongation (module M00083, complete in this genome):
(1) Acetyl-[acyl-carrier protein] + Malonyl-[acyl-carrier protein] => Acetoacetyl-[acp]. Acetyl-[acyl-carrier protein] + Malonyl-[acyl-carrier protein] <=> Acetoacetyl-[acp] + CO2 + Acyl-carrier protein (R04355, EC 2.3.1.179, 2.3.1.41). Catalysed by 3-oxoacyl-[acyl-carrier-protein] synthase I: Ent638_2871, Ent638_3896; 3-oxoacyl-[acyl-carrier-protein] synthase II: Ent638_1610, Ent638_3899.
(2) Acetoacetyl-[acp] => (3R)-3-Hydroxybutanoyl-[acyl-carrier protein]. (3R)-3-Hydroxybutanoyl-[acyl-carrier protein] + NADP+ <=> Acetoacetyl-[acp] + NADPH + H+ (R04533, EC 1.1.1.100). Catalysed by 3-oxoacyl-[acyl-carrier protein] reductase: Ent638_1608, Ent638_2515, Ent638_2516, Ent638_3898.
(3) (3R)-3-Hydroxybutanoyl-[acyl-carrier protein] => But-2-enoyl-[acyl-carrier protein]. (3R)-3-Hydroxybutanoyl-[acyl-carrier protein] <=> But-2-enoyl-[acyl-carrier protein] + H2O (R04428, EC 4.2.1.59). Catalysed by 3-hydroxyacyl-[acyl-carrier protein] dehydratase / trans-2-decenoyl-[acyl-carrier protein] isomerase: Ent638_1466; 3-hydroxyacyl-[acyl-carrier-protein] dehydratase: Ent638_0718.
(4) But-2-enoyl-[acyl-carrier protein] => Butyryl-[acp]. Butyryl-[acp] + NAD+ <=> But-2-enoyl-[acyl-carrier protein] + NADH + H+ (R04429, EC 1.3.1.9). Catalysed by enoyl-[acyl-carrier protein] reductase I: Ent638_2178. Alternatively: Butyryl-[acp] + NADP+ <=> But-2-enoyl-[acyl-carrier protein] + NADPH + H+ (R04430, EC 1.3.1.10). Catalysed by enoyl-[acyl-carrier protein] reductase I: Ent638_2178.
(5) Butyryl-[acp] + Malonyl-[acyl-carrier protein] => 3-Oxohexanoyl-[acp]. Butyryl-[acp] + Malonyl-[acyl-carrier protein] <=> 3-Oxohexanoyl-[acp] + CO2 + Acyl-carrier protein (R04952, EC 2.3.1.179, 2.3.1.41). Catalysed by 3-oxoacyl-[acyl-carrier-protein] synthase I: Ent638_2871, Ent638_3896; 3-oxoacyl-[acyl-carrier-protein] synthase II: Ent638_1610, Ent638_3899.
(6) 3-Oxohexanoyl-[acp] => (3R)-3-Hydroxyhexanoyl-[acyl-carrier protein]. (3R)-3-Hydroxyhexanoyl-[acyl-carrier protein] + NADP+ <=> 3-Oxohexanoyl-[acp] + NADPH + H+ (R04953, EC 1.1.1.100). Catalysed by 3-oxoacyl-[acyl-carrier protein] reductase: Ent638_1608, Ent638_2515, Ent638_2516, Ent638_3898.
(7) (3R)-3-Hydroxyhexanoyl-[acyl-carrier protein] => trans-Hex-2-enoyl-[acp]. (3R)-3-Hydroxyhexanoyl-[acyl-carrier protein] <=> trans-Hex-2-enoyl-[acp] + H2O (R04954, EC 4.2.1.59). Catalysed by 3-hydroxyacyl-[acyl-carrier protein] dehydratase / trans-2-decenoyl-[acyl-carrier protein] isomerase: Ent638_1466; 3-hydroxyacyl-[acyl-carrier-protein] dehydratase: Ent638_0718.
(8) trans-Hex-2-enoyl-[acp] => Hexanoyl-[acp]. Hexanoyl-[acp] + NAD+ <=> trans-Hex-2-enoyl-[acp] + NADH + H+ (R04955, EC 1.3.1.9). Catalysed by enoyl-[acyl-carrier protein] reductase I: Ent638_2178. Alternatively: Hexanoyl-[acp] + NADP+ <=> trans-Hex-2-enoyl-[acp] + NADPH + H+ (R04956, EC 1.3.1.10). Catalysed by enoyl-[acyl-carrier protein] reductase I: Ent638_2178.
(9) Hexanoyl-[acp] + Malonyl-[acyl-carrier protein] => 3-Oxooctanoyl-[acp]. Hexanoyl-[acp] + Malonyl-[acyl-carrier protein] <=> 3-Oxooctanoyl-[acp] + CO2 + Acyl-carrier protein (R04957, EC 2.3.1.179, 2.3.1.41). Catalysed by 3-oxoacyl-[acyl-carrier-protein] synthase I: Ent638_2871, Ent638_3896; 3-oxoacyl-[acyl-carrier-protein] synthase II: Ent638_1610, Ent638_3899.
(10) 3-Oxooctanoyl-[acp] => (3R)-3-Hydroxyoctanoyl-[acyl-carrier protein]. (3R)-3-Hydroxyoctanoyl-[acyl-carrier protein] + NADP+ <=> 3-Oxooctanoyl-[acp] + NADPH + H+ (R04536, EC 1.1.1.100). Catalysed by 3-oxoacyl-[acyl-carrier protein] reductase: Ent638_1608, Ent638_2515, Ent638_2516, Ent638_3898.
(11) (3R)-3-Hydroxyoctanoyl-[acyl-carrier protein] => trans-Oct-2-enoyl-[acp]. (3R)-3-Hydroxyoctanoyl-[acyl-carrier protein] <=> trans-Oct-2-enoyl-[acp] + H2O (R04537, EC 4.2.1.59). Catalysed by 3-hydroxyacyl-[acyl-carrier protein] dehydratase / trans-2-decenoyl-[acyl-carrier protein] isomerase: Ent638_1466; 3-hydroxyacyl-[acyl-carrier-protein] dehydratase: Ent638_0718.
(12) trans-Oct-2-enoyl-[acp] => Octanoyl-[acp]. Octanoyl-[acp] + NAD+ <=> trans-Oct-2-enoyl-[acp] + NADH + H+ (R04958, EC 1.3.1.9). Catalysed by enoyl-[acyl-carrier protein] reductase I: Ent638_2178. Alternatively: Octanoyl-[acp] + NADP+ <=> trans-Oct-2-enoyl-[acp] + NADPH + H+ (R04959, EC 1.3.1.10). Catalysed by enoyl-[acyl-carrier protein] reductase I: Ent638_2178.
(13) Octanoyl-[acp] + Malonyl-[acyl-carrier protein] => 3-Oxodecanoyl-[acp]. Octanoyl-[acp] + Malonyl-[acyl-carrier protein] <=> 3-Oxodecanoyl-[acp] + CO2 + Acyl-carrier protein (R04960, EC 2.3.1.179, 2.3.1.41). Catalysed by 3-oxoacyl-[acyl-carrier-protein] synthase I: Ent638_2871, Ent638_3896; 3-oxoacyl-[acyl-carrier-protein] synthase II: Ent638_1610, Ent638_3899.
(14) 3-Oxodecanoyl-[acp] => (3R)-3-Hydroxydecanoyl-[acyl-carrier protein]. (3R)-3-Hydroxydecanoyl-[acyl-carrier protein] + NADP+ <=> 3-Oxodecanoyl-[acp] + NADPH (R04534, EC 1.1.1.100). Catalysed by 3-oxoacyl-[acyl-carrier protein] reductase: Ent638_1608, Ent638_2515, Ent638_2516, Ent638_3898.
(15) (3R)-3-Hydroxydecanoyl-[acyl-carrier protein] => trans-Dec-2-enoyl-[acp]. (3R)-3-Hydroxydecanoyl-[acyl-carrier protein] <=> trans-Dec-2-enoyl-[acp] + H2O (R04535, EC 4.2.1.59). Catalysed by 3-hydroxyacyl-[acyl-carrier protein] dehydratase / trans-2-decenoyl-[acyl-carrier protein] isomerase: Ent638_1466; 3-hydroxyacyl-[acyl-carrier-protein] dehydratase: Ent638_0718.
(16) trans-Dec-2-enoyl-[acp] => Decanoyl-[acp]. Decanoyl-[acp] + NAD+ <=> trans-Dec-2-enoyl-[acp] + NADH + H+ (R04961, EC 1.3.1.9). Catalysed by enoyl-[acyl-carrier protein] reductase I: Ent638_2178. Alternatively: Decanoyl-[acp] + NADP+ <=> trans-Dec-2-enoyl-[acp] + NADPH + H+ (R04962, EC 1.3.1.10). Catalysed by enoyl-[acyl-carrier protein] reductase I: Ent638_2178.
(17) Decanoyl-[acp] + Malonyl-[acyl-carrier protein] => 3-Oxododecanoyl-[acp]. Decanoyl-[acp] + Malonyl-[acyl-carrier protein] <=> 3-Oxododecanoyl-[acp] + CO2 + Acyl-carrier protein (R04963, EC 2.3.1.179, 2.3.1.41). Catalysed by 3-oxoacyl-[acyl-carrier-protein] synthase I: Ent638_2871, Ent638_3896; 3-oxoacyl-[acyl-carrier-protein] synthase II: Ent638_1610, Ent638_3899.
(18) 3-Oxododecanoyl-[acp] => (3R)-3-Hydroxydodecanoyl-[acyl-carrier protein]. (3R)-3-Hydroxydodecanoyl-[acyl-carrier protein] + NADP+ <=> 3-Oxododecanoyl-[acp] + NADPH + H+ (R04964, EC 1.1.1.100). Catalysed by 3-oxoacyl-[acyl-carrier protein] reductase: Ent638_1608, Ent638_2515, Ent638_2516, Ent638_3898.
(19) (3R)-3-Hydroxydodecanoyl-[acyl-carrier protein] => trans-Dodec-2-enoyl-[acp]. (3R)-3-Hydroxydodecanoyl-[acyl-carrier protein] <=> trans-Dodec-2-enoyl-[acp] + H2O (R04965, EC 4.2.1.59). Catalysed by 3-hydroxyacyl-[acyl-carrier protein] dehydratase / trans-2-decenoyl-[acyl-carrier protein] isomerase: Ent638_1466; 3-hydroxyacyl-[acyl-carrier-protein] dehydratase: Ent638_0718.
(20) trans-Dodec-2-enoyl-[acp] => Dodecanoyl-[acyl-carrier protein]. Dodecanoyl-[acyl-carrier protein] + NAD+ <=> trans-Dodec-2-enoyl-[acp] + NADH + H+ (R04724, EC 1.3.1.9). Catalysed by enoyl-[acyl-carrier protein] reductase I: Ent638_2178. Alternatively: Dodecanoyl-[acyl-carrier protein] + NADP+ <=> trans-Dodec-2-enoyl-[acp] + NADPH + H+ (R04725, EC 1.3.1.10). Catalysed by enoyl-[acyl-carrier protein] reductase I: Ent638_2178.
(21) Dodecanoyl-[acyl-carrier protein] + Malonyl-[acyl-carrier protein] => 3-Oxotetradecanoyl-[acp]. Dodecanoyl-[acyl-carrier protein] + Malonyl-[acyl-carrier protein] <=> 3-Oxotetradecanoyl-[acp] + CO2 + Acyl-carrier protein (R04726, EC 2.3.1.179, 2.3.1.41). Catalysed by 3-oxoacyl-[acyl-carrier-protein] synthase I: Ent638_2871, Ent638_3896; 3-oxoacyl-[acyl-carrier-protein] synthase II: Ent638_1610, Ent638_3899.
(22) 3-Oxotetradecanoyl-[acp] => (3R)-3-Hydroxytetradecanoyl-[acyl-carrier protein]. (3R)-3-Hydroxytetradecanoyl-[acyl-carrier protein] + NADP+ <=> 3-Oxotetradecanoyl-[acp] + NADPH + H+ (R04566, EC 1.1.1.100). Catalysed by 3-oxoacyl-[acyl-carrier protein] reductase: Ent638_1608, Ent638_2515, Ent638_2516, Ent638_3898.
(23) (3R)-3-Hydroxytetradecanoyl-[acyl-carrier protein] => trans-Tetradec-2-enoyl-[acp]. (3R)-3-Hydroxytetradecanoyl-[acyl-carrier protein] <=> trans-Tetradec-2-enoyl-[acp] + H2O (R04568, EC 4.2.1.59). Catalysed by 3-hydroxyacyl-[acyl-carrier protein] dehydratase / trans-2-decenoyl-[acyl-carrier protein] isomerase: Ent638_1466; 3-hydroxyacyl-[acyl-carrier-protein] dehydratase: Ent638_0718.
(24) trans-Tetradec-2-enoyl-[acp] => Tetradecanoyl-[acp]. Tetradecanoyl-[acp] + NAD+ <=> trans-Tetradec-2-enoyl-[acp] + NADH + H+ (R04966, EC 1.3.1.9). Catalysed by enoyl-[acyl-carrier protein] reductase I: Ent638_2178. Alternatively: Tetradecanoyl-[acp] + NADP+ <=> trans-Tetradec-2-enoyl-[acp] + NADPH + H+ (R04967, EC 1.3.1.10). Catalysed by enoyl-[acyl-carrier protein] reductase I: Ent638_2178.
(25) Tetradecanoyl-[acp] + Malonyl-[acyl-carrier protein] => 3-Oxohexadecanoyl-[acp]. Tetradecanoyl-[acp] + Malonyl-[acyl-carrier protein] <=> 3-Oxohexadecanoyl-[acp] + CO2 + Acyl-carrier protein (R04968, EC 2.3.1.179, 2.3.1.41). Catalysed by 3-oxoacyl-[acyl-carrier-protein] synthase I: Ent638_2871, Ent638_3896; 3-oxoacyl-[acyl-carrier-protein] synthase II: Ent638_1610, Ent638_3899.
(26) 3-Oxohexadecanoyl-[acp] => (3R)-3-Hydroxypalmitoyl-[acyl-carrier protein]. (3R)-3-Hydroxypalmitoyl-[acyl-carrier protein] + NADP+ <=> 3-Oxohexadecanoyl-[acp] + NADPH + H+ (R04543, EC 1.1.1.100). Catalysed by 3-oxoacyl-[acyl-carrier protein] reductase: Ent638_1608, Ent638_2515, Ent638_2516, Ent638_3898.
(27) (3R)-3-Hydroxypalmitoyl-[acyl-carrier protein] => trans-Hexadec-2-enoyl-[acp]. (3R)-3-Hydroxypalmitoyl-[acyl-carrier protein] <=> trans-Hexadec-2-enoyl-[acp] + H2O (R04544, EC 4.2.1.59). Catalysed by 3-hydroxyacyl-[acyl-carrier protein] dehydratase / trans-2-decenoyl-[acyl-carrier protein] isomerase: Ent638_1466; 3-hydroxyacyl-[acyl-carrier-protein] dehydratase: Ent638_0718.
(28) trans-Hexadec-2-enoyl-[acp] => Hexadecanoyl-[acp]. Hexadecanoyl-[acp] + NAD+ <=> trans-Hexadec-2-enoyl-[acp] + NADH + H+ (R04969, EC 1.3.1.9). Catalysed by enoyl-[acyl-carrier protein] reductase I: Ent638_2178. Alternatively: Hexadecanoyl-[acp] + NADP+ <=> trans-Hexadec-2-enoyl-[acp] + NADPH + H+ (R04970, EC 1.3.1.10). Catalysed by enoyl-[acyl-carrier protein] reductase I: Ent638_2178.

beta-Oxidation (module M00087, complete in this genome):
(1) Palmitoyl-CoA => trans-Hexadec-2-enoyl-CoA. Palmitoyl-CoA + FAD <=> trans-Hexadec-2-enoyl-CoA + FADH2 (R01279, EC 1.3.99.-). Catalysed by acyl-CoA dehydrogenase: Ent638_0758.
(2) trans-Hexadec-2-enoyl-CoA <=> (S)-3-Hydroxyhexadecanoyl-CoA. (S)-3-Hydroxyhexadecanoyl-CoA <=> trans-Hexadec-2-enoyl-CoA + H2O (R04738, EC 4.2.1.17). Catalysed by 3-hydroxyacyl-CoA dehydrogenase / enoyl-CoA hydratase / 3-hydroxybutyryl-CoA epimerase: Ent638_2881; 3-hydroxyacyl-CoA dehydrogenase / enoyl-CoA hydratase / 3-hydroxybutyryl-CoA epimerase / enoyl-CoA isomerase: Ent638_3949.
(3) (S)-3-Hydroxyhexadecanoyl-CoA <=> 3-Oxopalmitoyl-CoA. (S)-3-Hydroxyhexadecanoyl-CoA + NAD+ <=> 3-Oxopalmitoyl-CoA + NADH + H+ (R04737, EC 1.1.1.35). Catalysed by 3-hydroxyacyl-CoA dehydrogenase / enoyl-CoA hydratase / 3-hydroxybutyryl-CoA epimerase: Ent638_2881; 3-hydroxyacyl-CoA dehydrogenase / enoyl-CoA hydratase / 3-hydroxybutyryl-CoA epimerase / enoyl-CoA isomerase: Ent638_3949.
(4) 3-Oxopalmitoyl-CoA <=> Tetradecanoyl-CoA + Acetyl-CoA. Tetradecanoyl-CoA + Acetyl-CoA <=> CoA + 3-Oxopalmitoyl-CoA (R03991, EC 2.3.1.16). Catalysed by acetyl-CoA acyltransferase: Ent638_2882, Ent638_3950.
(5) Tetradecanoyl-CoA => trans-Tetradec-2-enoyl-CoA. Tetradecanoyl-CoA + FAD <=> trans-Tetradec-2-enoyl-CoA + FADH2 (R03990, EC 1.3.99.-). Catalysed by acyl-CoA dehydrogenase: Ent638_0758.
(6) trans-Tetradec-2-enoyl-CoA <=> (S)-3-Hydroxytetradecanoyl-CoA. (S)-3-Hydroxytetradecanoyl-CoA <=> trans-Tetradec-2-enoyl-CoA + H2O (R04740, EC 4.2.1.17). Catalysed by 3-hydroxyacyl-CoA dehydrogenase / enoyl-CoA hydratase / 3-hydroxybutyryl-CoA epimerase: Ent638_2881; 3-hydroxyacyl-CoA dehydrogenase / enoyl-CoA hydratase / 3-hydroxybutyryl-CoA epimerase / enoyl-CoA isomerase: Ent638_3949.
(7) (S)-3-Hydroxytetradecanoyl-CoA <=> 3-Oxotetradecanoyl-CoA. (S)-3-Hydroxytetradecanoyl-CoA + NAD+ <=> 3-Oxotetradecanoyl-CoA + NADH (R04739, EC 1.1.1.35). Catalysed by 3-hydroxyacyl-CoA dehydrogenase / enoyl-CoA hydratase / 3-hydroxybutyryl-CoA epimerase: Ent638_2881; 3-hydroxyacyl-CoA dehydrogenase / enoyl-CoA hydratase / 3-hydroxybutyryl-CoA epimerase / enoyl-CoA isomerase: Ent638_3949.
(8) 3-Oxotetradecanoyl-CoA <=> Lauroyl-CoA + Acetyl-CoA. Lauroyl-CoA + Acetyl-CoA <=> CoA + 3-Oxotetradecanoyl-CoA (R03858, EC 2.3.1.16). Catalysed by acetyl-CoA acyltransferase: Ent638_2882, Ent638_3950.
(9) Lauroyl-CoA => 2-trans-Dodecenoyl-CoA. Lauroyl-CoA + FAD <=> 2-trans-Dodecenoyl-CoA + FADH2 (R03857, EC 1.3.99.-). Catalysed by acyl-CoA dehydrogenase: Ent638_0758.
(10) 2-trans-Dodecenoyl-CoA <=> (S)-3-Hydroxydodecanoyl-CoA. (S)-3-Hydroxydodecanoyl-CoA <=> 2-trans-Dodecenoyl-CoA + H2O (R04170, EC 4.2.1.17). Catalysed by 3-hydroxyacyl-CoA dehydrogenase / enoyl-CoA hydratase / 3-hydroxybutyryl-CoA epimerase: Ent638_2881; 3-hydroxyacyl-CoA dehydrogenase / enoyl-CoA hydratase / 3-hydroxybutyryl-CoA epimerase / enoyl-CoA isomerase: Ent638_3949.
(11) (S)-3-Hydroxydodecanoyl-CoA <=> 3-Oxododecanoyl-CoA. (S)-3-Hydroxydodecanoyl-CoA + NAD+ <=> 3-Oxododecanoyl-CoA + NADH + H+ (R04741, EC 1.1.1.35). Catalysed by 3-hydroxyacyl-CoA dehydrogenase / enoyl-CoA hydratase / 3-hydroxybutyryl-CoA epimerase: Ent638_2881; 3-hydroxyacyl-CoA dehydrogenase / enoyl-CoA hydratase / 3-hydroxybutyryl-CoA epimerase / enoyl-CoA isomerase: Ent638_3949.
(12) 3-Oxododecanoyl-CoA <=> Decanoyl-CoA + Acetyl-CoA. Decanoyl-CoA + Acetyl-CoA <=> CoA + 3-Oxododecanoyl-CoA (R04742, EC 2.3.1.16). Catalysed by acetyl-CoA acyltransferase: Ent638_2882, Ent638_3950.
(13) Decanoyl-CoA => trans-Dec-2-enoyl-CoA. Decanoyl-CoA + FAD <=> trans-Dec-2-enoyl-CoA + FADH2 (R04754, EC 1.3.99.-). Catalysed by acyl-CoA dehydrogenase: Ent638_0758.
(14) trans-Dec-2-enoyl-CoA <=> (S)-Hydroxydecanoyl-CoA. (S)-Hydroxydecanoyl-CoA <=> trans-Dec-2-enoyl-CoA + H2O (R04744, EC 4.2.1.17). Catalysed by 3-hydroxyacyl-CoA dehydrogenase / enoyl-CoA hydratase / 3-hydroxybutyryl-CoA epimerase: Ent638_2881; 3-hydroxyacyl-CoA dehydrogenase / enoyl-CoA hydratase / 3-hydroxybutyryl-CoA epimerase / enoyl-CoA isomerase: Ent638_3949.
(15) (S)-Hydroxydecanoyl-CoA <=> 3-Oxodecanoyl-CoA. Reaction R04743. No gene is listed for this step.
(16) 3-Oxodecanoyl-CoA <=> Octanoyl-CoA + Acetyl-CoA. Octanoyl-CoA + Acetyl-CoA <=> CoA + 3-Oxodecanoyl-CoA (R03778, EC 2.3.1.16). Catalysed by acetyl-CoA acyltransferase: Ent638_2882, Ent638_3950.
(17) Octanoyl-CoA => trans-Oct-2-enoyl-CoA. Octanoyl-CoA + FAD <=> trans-Oct-2-enoyl-CoA + FADH2 (R03777, EC 1.3.99.-). Catalysed by acyl-CoA dehydrogenase: Ent638_0758.
(18) trans-Oct-2-enoyl-CoA <=> (S)-3-Hydroxyoctanoyl-CoA. (S)-3-Hydroxyoctanoyl-CoA <=> trans-Oct-2-enoyl-CoA + H2O (R04746, EC 4.2.1.17). Catalysed by 3-hydroxyacyl-CoA dehydrogenase / enoyl-CoA hydratase / 3-hydroxybutyryl-CoA epimerase: Ent638_2881; 3-hydroxyacyl-CoA dehydrogenase / enoyl-CoA hydratase / 3-hydroxybutyryl-CoA epimerase / enoyl-CoA isomerase: Ent638_3949.
(19) (S)-3-Hydroxyoctanoyl-CoA <=> 3-Oxooctanoyl-CoA. (S)-3-Hydroxyoctanoyl-CoA + NAD+ <=> 3-Oxooctanoyl-CoA + NADH + H+ (R04745, EC 1.1.1.35). Catalysed by 3-hydroxyacyl-CoA dehydrogenase / enoyl-CoA hydratase / 3-hydroxybutyryl-CoA epimerase: Ent638_2881; 3-hydroxyacyl-CoA dehydrogenase / enoyl-CoA hydratase / 3-hydroxybutyryl-CoA epimerase / enoyl-CoA isomerase: Ent638_3949.
(20) 3-Oxooctanoyl-CoA <=> Hexanoyl-CoA + Acetyl-CoA. Hexanoyl-CoA + Acetyl-CoA <=> CoA + 3-Oxooctanoyl-CoA (R04747, EC 2.3.1.16). Catalysed by acetyl-CoA acyltransferase: Ent638_2882, Ent638_3950.
(21) Hexanoyl-CoA => trans-Hex-2-enoyl-CoA. Hexanoyl-CoA + FAD <=> trans-Hex-2-enoyl-CoA + FADH2 (R04751, EC 1.3.99.-). Catalysed by acyl-CoA dehydrogenase: Ent638_0758.
(22) trans-Hex-2-enoyl-CoA <=> (S)-Hydroxyhexanoyl-CoA. (S)-Hydroxyhexanoyl-CoA <=> trans-Hex-2-enoyl-CoA + H2O (R04749, EC 4.2.1.17). Catalysed by 3-hydroxyacyl-CoA dehydrogenase / enoyl-CoA hydratase / 3-hydroxybutyryl-CoA epimerase: Ent638_2881; 3-hydroxyacyl-CoA dehydrogenase / enoyl-CoA hydratase / 3-hydroxybutyryl-CoA epimerase / enoyl-CoA isomerase: Ent638_3949.
(23) (S)-Hydroxyhexanoyl-CoA <=> 3-Oxohexanoyl-CoA. (S)-Hydroxyhexanoyl-CoA + NAD+ <=> 3-Oxohexanoyl-CoA + NADH + H+ (R04748, EC 1.1.1.35). Catalysed by 3-hydroxyacyl-CoA dehydrogenase / enoyl-CoA hydratase / 3-hydroxybutyryl-CoA epimerase: Ent638_2881; 3-hydroxyacyl-CoA dehydrogenase / enoyl-CoA hydratase / 3-hydroxybutyryl-CoA epimerase / enoyl-CoA isomerase: Ent638_3949.
(24) 3-Oxohexanoyl-CoA <=> Butanoyl-CoA + Acetyl-CoA. Acetyl-CoA + Butanoyl-CoA <=> CoA + 3-Oxohexanoyl-CoA (R01177, EC 2.3.1.16, 2.3.1.9). Catalysed by acetyl-CoA C-acetyltransferase: Ent638_3299; acetyl-CoA acyltransferase: Ent638_2882, Ent638_3950.
(25) Butanoyl-CoA <=> Crotonoyl-CoA. Butanoyl-CoA + FAD <=> FADH2 + Crotonoyl-CoA (R01175, EC 1.3.99.-). Catalysed by acyl-CoA dehydrogenase: Ent638_0758.
(26) Crotonoyl-CoA <=> (S)-3-Hydroxybutanoyl-CoA. (S)-3-Hydroxybutanoyl-CoA <=> Crotonoyl-CoA + H2O (R03026, EC 4.2.1.17). Catalysed by 3-hydroxyacyl-CoA dehydrogenase / enoyl-CoA hydratase / 3-hydroxybutyryl-CoA epimerase: Ent638_2881; 3-hydroxyacyl-CoA dehydrogenase / enoyl-CoA hydratase / 3-hydroxybutyryl-CoA epimerase / enoyl-CoA isomerase: Ent638_3949.
(27) (S)-3-Hydroxybutanoyl-CoA <=> Acetoacetyl-CoA. (S)-3-Hydroxybutanoyl-CoA + NAD+ <=> Acetoacetyl-CoA + NADH + H+ (R01975, EC 1.1.1.35). Catalysed by 3-hydroxyacyl-CoA dehydrogenase / enoyl-CoA hydratase / 3-hydroxybutyryl-CoA epimerase: Ent638_2881; 3-hydroxyacyl-CoA dehydrogenase / enoyl-CoA hydratase / 3-hydroxybutyryl-CoA epimerase / enoyl-CoA isomerase: Ent638_3949.
(28) Acetoacetyl-CoA <=> Acetyl-CoA. 2 Acetyl-CoA <=> CoA + Acetoacetyl-CoA (R00238, EC 2.3.1.16, 2.3.1.9). Catalysed by acetyl-CoA C-acetyltransferase: Ent638_3299; acetyl-CoA acyltransferase: Ent638_2882, Ent638_3950.

Fatty acid biosynthesis, initiation (module M00082, complete in this genome):
(1) Acetyl-CoA => Malonyl-CoA. ATP + Acetyl-CoA + HCO3- <=> ADP + Orthophosphate + Malonyl-CoA (R00742, EC 6.4.1.2). Catalysed by acetyl-CoA carboxylase, biotin carboxylase subunit: Ent638_3694; acetyl-CoA carboxylase carboxyl transferase subunit alpha: Ent638_0723; acetyl-CoA carboxylase carboxyl transferase subunit beta: Ent638_2865; acetyl-CoA carboxylase biotin carboxyl carrier protein: Ent638_3693.
(2) Malonyl-CoA => Malonyl-[acyl-carrier protein]. Malonyl-CoA + Acyl-carrier protein <=> CoA + Malonyl-[acyl-carrier protein] (R01626, EC 2.3.1.39). Catalysed by [acyl-carrier-protein] S-malonyltransferase: Ent638_1607.
(3) From the substrate of step 1: Acetyl-CoA => Acetyl-[acyl-carrier protein]. Reaction R01624. No gene is listed for this step.
(4) Acetyl-[acyl-carrier protein] + Malonyl-[acyl-carrier protein] => Acetoacetyl-[acp]. Reaction R04355 (Ent638_2871, Ent638_3896, Ent638_1610, Ent638_3899), as in step 1 of module M00083.
* Alternative to steps 3-4: Acetyl-CoA + Malonyl-[acyl-carrier protein] => Acetoacetyl-[acp]. Acetyl-CoA + Malonyl-[acyl-carrier protein] <=> Acetoacetyl-[acp] + CoA + CO2 (R10707, EC 2.3.1.180). Catalysed by 3-oxoacyl-[acyl-carrier-protein] synthase III: Ent638_1606.

Further reactions:
* Hexadecanoic acid => Palmitoyl-CoA. ATP + Hexadecanoic acid + CoA <=> AMP + Palmitoyl-CoA + Diphosphate (R01280, EC 6.2.1.3). Catalysed by long-chain-fatty-acid---CoA ligase: Ent638_2375, Ent638_2512.
* Hexadecanoyl-[acp] => 3-Oxostearoyl-[acp]. Hexadecanoyl-[acp] + Malonyl-[acyl-carrier protein] <=> 3-Oxostearoyl-[acp] + Acyl-carrier protein + CO2 (R07762, EC 2.3.1.179, 2.3.1.41). Catalysed by 3-oxoacyl-[acyl-carrier-protein] synthase I: Ent638_2871, Ent638_3896; 3-oxoacyl-[acyl-carrier-protein] synthase II: Ent638_1610, Ent638_3899.
* 3-Oxostearoyl-[acp] => (3R)-3-Hydroxyoctadecanoyl-[acyl-carrier protein]. 3-Oxostearoyl-[acp] + NADPH + H+ <=> (3R)-3-Hydroxyoctadecanoyl-[acyl-carrier protein] + NADP+ (R07763, EC 1.1.1.100). Catalysed by 3-oxoacyl-[acyl-carrier protein] reductase: Ent638_1608, Ent638_2515, Ent638_2516, Ent638_3898.
* (3R)-3-Hydroxyoctadecanoyl-[acyl-carrier protein] => (2E)-Octadecenoyl-[acp]. (3R)-3-Hydroxyoctadecanoyl-[acyl-carrier protein] <=> (2E)-Octadecenoyl-[acp] + H2O (R07764, EC 2.3.1.-, 4.2.1.-). Catalysed by 3-hydroxyacyl-[acyl-carrier-protein] dehydratase: Ent638_0718.
* (2E)-Octadecenoyl-[acp] => Octadecanoyl-[acyl-carrier protein]. (2E)-Octadecenoyl-[acp] + NADH + H+ <=> Octadecanoyl-[acyl-carrier protein] + NAD+ (R07765, EC 1.3.1.9). Catalysed by enoyl-[acyl-carrier protein] reductase I: Ent638_2178.

Modules complete in this genome:
* beta-Oxidation, acyl-CoA synthesis (M00086)
* Fatty acid biosynthesis, initiation (M00082)
* Fatty acid biosynthesis, elongation (M00083)
* beta-Oxidation (M00087)
